A KEGG organism pathway
Organism: Alteromonas stellipolaris LMG 21861 (Prokaryotes > Bacteria > other Gammaproteobacteria > Alteromonas)
The steps and any description are KEGG's general ones. This genome's genes are matched to them by orthology.

[Reactions]
L-Glutamate => L-Glutamyl 5-phosphate. ATP + L-Glutamate <=> ADP + L-Glutamyl 5-phosphate (R00239, EC 2.7.2.11). Catalysed by glutamate 5-kinase: AVL57_07460, AVL57_20695.
L-Glutamyl 5-phosphate => L-Glutamate 5-semialdehyde. L-Glutamate 5-semialdehyde + Orthophosphate + NADP+ <=> L-Glutamyl 5-phosphate + NADPH + H+ (R03313, EC 1.2.1.41). Catalysed by glutamate-5-semialdehyde dehydrogenase: AVL57_07455.

The pathway described above: Carbapenem biosynthesis - Alteromonas stellipolaris LMG 21861
KEGG pathway asq00332
Class: Metabolism > Biosynthesis of other secondary metabolites
